# Cardiolipin Biosynthesis CL(a-13:0/21:0/i-24:0/25:0) (SMP0338851)

Organism: Mus musculus
Category: Metabolite Pathway / Metabolic

## Summary
Cardiolipin (CL) is an important component of the inner mitochondrial membrane where it constitutes about 20% of the total lipid composition. It is essential for the optimal function of numerous enzymes that are involved in mitochondrial energy metabolism (Wikipedia). Cardiolipin biosynthesis occurs mainly in the mitochondria, but there also exists an alternative synthesis route for CDP-diacylglycerol that takes place in the endoplasmic reticulum. This second route may supplement this pathway. All membrane-localized enzymes are coloured dark green in the image. First, dihydroxyacetone phosphate (or glycerone phosphate) from glycolysis is used by the cytosolic enzyme glycerol-3-phosphate dehydrogenase [NAD(+)] to synthesize sn-glycerol 3-phosphate. Second, the mitochondrial outer membrane enzyme glycerol-3-phosphate acyltransferase esterifies an acyl-group to the sn-1 position of sn-glycerol 3-phosphate to form 1-acyl-sn-glycerol 3-phosphate (lysophosphatidic acid or LPA). Third, the enzyme 1-acyl-sn-glycerol-3-phosphate acyltransferase converts LPA into phosphatidic acid (PA or 1,2-diacyl-sn-glycerol 3-phosphate) by esterifying an acyl-group to the sn-2 position of the glycerol backbone. PA is then transferred to the inner mitochondrial membrane to continue cardiolipin synthesis. Fourth, magnesium-dependent phosphatidate cytidylyltransferase catalyzes the conversion of PA into CDP-diacylglycerol. Fifth, CDP-diacylglycerol--glycerol-3-phosphate 3-phosphatidyltransferase synthesizes phosphatidylglycerophosphate (PGP). Sixth, phosphatidylglycerophosphatase and protein-tyrosine phosphatase dephosphorylates PGP to form phosphatidylglycerol (PG). Last, cardiolipin synthase catalyzes the synthesis of cardiolipin by transferring a phosphatidyl group from a second CDP-diacylglycerol to PG. It requires a divalent metal cation cofactor.

## References
PMID 3027100, PMID 3755721, PMID 3015943, PMID 1721057, PMID 16682971, PMID 16141072